One subsystem of model_spneumoniaeR6 (BioSystemsUM/biomeneco), a genome-scale metabolic model of an organism or community that the file does not name: 4 reactions and 3 genes.

- Hexadecanoyl-[acp] + Malonyl-[acyl-carrier protein] -> Acyl-carrier protein + CO2 + 3-Oxostearoyl-[acp] in the inlasmic. Hexadecanoyl-[acp]+Malonyl-[acyl-carrierprotein]=>3-Oxostearoyl-[acp]+Acyl-carrierprotein+CO2 (EC 2.3.1.179, 2.3.1.199, 2.3.1.41), encoded by fabF.
- H+ + NADPH + 3-Oxostearoyl-[acp] <-> NADP+ + 3-Hydroxyoctadecanoyl-[acp] in the inlasmic. 3-Oxostearoyl-[acp]+NADPH+H+<=>3-Hydroxyoctadecanoyl-[acp]+NADP+ (EC 1.1.1.100), encoded by spr0710 or fabG or fabG.
- 3-Hydroxyoctadecanoyl-[acp] <-> H2O + (2E)-Octadecenoyl-[acp] in the inlasmic. 3-Hydroxyoctadecanoyl-[acp]<=>(2E)-Octadecenoyl-[acp]+H2O (EC 4.2.1.134), no gene assigned.
- NADH + (2E)-Octadecenoyl-[acp] + H+ <-> Octadecanoyl-[acyl-carrier protein] + NAD+ in the inlasmic. (2E)-Octadecenoyl-[acp]+NADH+H+<=>Octadecanoyl-[acyl-carrierprotein]+NAD+ (EC 1.3.1.93), no gene assigned.

Genes: spr0710, fabG, fabF

Subsystem: Biosynthesis of unsaturated fatty acids